One subsystem of Path2Models BMID000000140420, a genome-scale metabolic model of Hirschia baltica (strain ATCC 49814 / DSM 5838 / IFAM 1418): 8 reactions and 16 genes.
The model assigns no subsystems; reactions are grouped by the KEGG pathway of their KEGG reaction, so a group may be only a fragment of its pathway. Arrows are two-way because the pipeline did not curate directions.

1. R03898, EC 4.2.1.35
   H2O + citraconate(2-) <=> D-erythro-3-methylmalate(2-)  (intracellular)
   Genes: Hbal_0895 or Hbal_1511 or Hbal_1512 or Hbal_1532 or Hbal_1533 or Hbal_2305
   KEGG R03898

2. (2R,3S)-3-methylmalate:NAD+ oxidoreductase, EC 1.1.1.85, 1.1.1.n5
   NADH(2-) + CO(2) + 2-oxobutanoate <=> D-erythro-3-methylmalate(2-) + NAD(+)  (intracellular)
   Genes: Hbal_2302
   KEGG R00994

3. (R)-2-Methylmalate hydro-lyase, EC 4.2.1.35
   H2O + citraconate(2-) <=> D-citramalate(2-)  (intracellular)
   Genes: Hbal_0895 or Hbal_1511 or Hbal_1512 or Hbal_1532 or Hbal_1533 or Hbal_2305
   KEGG R03896

4. pyruvate:pyruvate acetaldehydetransferase (decarboxylating), EC 2.2.1.6, 4.1.3.18
   H(+) + 2 pyruvate <=> CO(2) + 2-acetyllactate  (intracellular)
   Genes: Hbal_0467 or Hbal_0468 or Hbal_2610 or MetaCyc_GHMV_471_MONOMER or MetaCyc_GHMV_472_MONOMER
   KEGG R00006, R00226

5. R05076
   H2O + mesaconyl-C1-CoA <=> (2R,3S)-β-methylmalyl-CoA  (intracellular)
   Genes: Hbal_0271
   KEGG R05076

6. L-erythro-3-Methylmalyl-CoA glyoxylate-lyase (propanoyl-CoA-forming), EC 4.1.3.24
   glyoxylate + propionyl-CoA(4-) <=> (2R,3S)-β-methylmalyl-CoA  (intracellular)
   Genes: Hbal_0778
   KEGG R00934

7. Itaconate:CoA ligase (ADP-forming), EC 6.2.1.5
   CoA + itaconate(2-) + ATP <=> itaconyl-CoA(5-) + ADP + phosphate  (intracellular)
   Genes: Hbal_2246 or Hbal_2247
   KEGG R02404

8. (3S)-citramalyl-CoA pyruvate-lyase (acetyl-CoA-forming), EC 4.1.3.22, 4.1.3.24, 4.1.3.25
   acetyl-CoA(4-) + pyruvate <=> (3S)-citramalyl-CoA(5-)  (intracellular)
   Genes: Hbal_0778
   KEGG R00237

Subsystem: C5-Branched dibasic acid metabolism